One subsystem of S1SBMLmodel (Benjamin-Reyes-S/MitoCore-curation-workflow), a genome-scale metabolic model of Homo sapiens: 48 reactions and 19 genes (part 1 of 2).

1. CIV MitoCore cytochrome c oxidase, EC 1.9.3.1
   Oxygen [mitochondrion] + 4 Ferrocytochrome c [mitochondrion] + 8 Proton Motive Force [mitochondrion] + 0.000142469 Pseudo-metabolite of protein ENSG00000198712 [sMOMENT] + 0.000142469 Pseudo-metabolite of protein ENSG00000178741 [sMOMENT] + 0.000142469 Pseudo-metabolite of protein ENSG00000135940 [sMOMENT] + 0.000142469 Pseudo-metabolite of protein ENSG00000164919 [sMOMENT] + 0.000142469 Pseudo-metabolite of protein ENSG00000127184 [sMOMENT] + 0.000142469 Pseudo-metabolite of protein ENSG00000131143 [sMOMENT] + 0.000142469 Pseudo-metabolite of protein ENSG00000111775 [sMOMENT] + 0.000142469 Pseudo-metabolite of protein ENSG00000126267 [sMOMENT] + 0.0323153 prot_pool pseudometabolite for unmeasured proteins [autoPACMEN] => 2 H2O [mitochondrion] + 4 Proton Motive Force [cytosol] + 4 Ferricytochrome c [mitochondrion] + arm reaction metabolite for splitting of CIV_MitoCore [sMOMENT]
   Genes: MT-CO1 and MT-CO2 and MT-CO3 and COX5A and COX5B and COX6C and COX7B and COX7C and COX4I1 and COX6A1 and COX6B1 and COX7A1 and COX8A

2. CIV MitoCore cytochrome c oxidase, EC 1.9.3.1
   Oxygen [mitochondrion] + 4 Ferrocytochrome c [mitochondrion] + 8 Proton Motive Force [mitochondrion] + 0.000142469 Pseudo-metabolite of protein ENSG00000198712 [sMOMENT] + 0.000142469 Pseudo-metabolite of protein ENSG00000178741 [sMOMENT] + 0.000142469 Pseudo-metabolite of protein ENSG00000135940 [sMOMENT] + 0.000142469 Pseudo-metabolite of protein ENSG00000164919 [sMOMENT] + 0.000142469 Pseudo-metabolite of protein ENSG00000127184 [sMOMENT] + 0.000142469 Pseudo-metabolite of protein ENSG00000131143 [sMOMENT] + 0.000142469 Pseudo-metabolite of protein ENSG00000111775 [sMOMENT] + 0.000142469 Pseudo-metabolite of protein ENSG00000126267 [sMOMENT] + 0.0323937 prot_pool pseudometabolite for unmeasured proteins [autoPACMEN] => 2 H2O [mitochondrion] + 4 Proton Motive Force [cytosol] + 4 Ferricytochrome c [mitochondrion] + arm reaction metabolite for splitting of CIV_MitoCore [sMOMENT]
   Genes: MT-CO1 and MT-CO2 and MT-CO3 and COX5A and COX5B and COX6C and COX7B and COX7C and COX4I1 and COX6A1 and COX6B1 and COX7A1 and COX8C

3. CIV MitoCore cytochrome c oxidase, EC 1.9.3.1
   Oxygen [mitochondrion] + 4 Ferrocytochrome c [mitochondrion] + 8 Proton Motive Force [mitochondrion] + 0.000142469 Pseudo-metabolite of protein ENSG00000198712 [sMOMENT] + 0.000142469 Pseudo-metabolite of protein ENSG00000178741 [sMOMENT] + 0.000142469 Pseudo-metabolite of protein ENSG00000135940 [sMOMENT] + 0.000142469 Pseudo-metabolite of protein ENSG00000164919 [sMOMENT] + 0.000142469 Pseudo-metabolite of protein ENSG00000127184 [sMOMENT] + 0.000142469 Pseudo-metabolite of protein ENSG00000131143 [sMOMENT] + 0.000142469 Pseudo-metabolite of protein ENSG00000111775 [sMOMENT] + 0.000142469 Pseudo-metabolite of protein ENSG00000126267 [sMOMENT] + 0.000142469 Pseudo-metabolite of protein ENSG00000112695 [sMOMENT] + 0.0323549 prot_pool pseudometabolite for unmeasured proteins [autoPACMEN] => 2 H2O [mitochondrion] + 4 Proton Motive Force [cytosol] + 4 Ferricytochrome c [mitochondrion] + arm reaction metabolite for splitting of CIV_MitoCore [sMOMENT]
   Genes: MT-CO1 and MT-CO2 and MT-CO3 and COX5A and COX5B and COX6C and COX7B and COX7C and COX4I1 and COX6A1 and COX6B1 and COX7A2 and COX8A

4. CIV MitoCore cytochrome c oxidase, EC 1.9.3.1
   Oxygen [mitochondrion] + 4 Ferrocytochrome c [mitochondrion] + 8 Proton Motive Force [mitochondrion] + 0.000142469 Pseudo-metabolite of protein ENSG00000198712 [sMOMENT] + 0.000142469 Pseudo-metabolite of protein ENSG00000178741 [sMOMENT] + 0.000142469 Pseudo-metabolite of protein ENSG00000135940 [sMOMENT] + 0.000142469 Pseudo-metabolite of protein ENSG00000164919 [sMOMENT] + 0.000142469 Pseudo-metabolite of protein ENSG00000127184 [sMOMENT] + 0.000142469 Pseudo-metabolite of protein ENSG00000131143 [sMOMENT] + 0.000142469 Pseudo-metabolite of protein ENSG00000111775 [sMOMENT] + 0.000142469 Pseudo-metabolite of protein ENSG00000126267 [sMOMENT] + 0.000142469 Pseudo-metabolite of protein ENSG00000112695 [sMOMENT] + 0.0324333 prot_pool pseudometabolite for unmeasured proteins [autoPACMEN] => 2 H2O [mitochondrion] + 4 Proton Motive Force [cytosol] + 4 Ferricytochrome c [mitochondrion] + arm reaction metabolite for splitting of CIV_MitoCore [sMOMENT]
   Genes: MT-CO1 and MT-CO2 and MT-CO3 and COX5A and COX5B and COX6C and COX7B and COX7C and COX4I1 and COX6A1 and COX6B1 and COX7A2 and COX8C

5. CIV MitoCore cytochrome c oxidase, EC 1.9.3.1
   Oxygen [mitochondrion] + 4 Ferrocytochrome c [mitochondrion] + 8 Proton Motive Force [mitochondrion] + 0.000142469 Pseudo-metabolite of protein ENSG00000198712 [sMOMENT] + 0.000142469 Pseudo-metabolite of protein ENSG00000178741 [sMOMENT] + 0.000142469 Pseudo-metabolite of protein ENSG00000135940 [sMOMENT] + 0.000142469 Pseudo-metabolite of protein ENSG00000164919 [sMOMENT] + 0.000142469 Pseudo-metabolite of protein ENSG00000127184 [sMOMENT] + 0.000142469 Pseudo-metabolite of protein ENSG00000131143 [sMOMENT] + 0.000142469 Pseudo-metabolite of protein ENSG00000111775 [sMOMENT] + 0.000142469 Pseudo-metabolite of protein ENSG00000126267 [sMOMENT] + 0.0328136 prot_pool pseudometabolite for unmeasured proteins [autoPACMEN] => 2 H2O [mitochondrion] + 4 Proton Motive Force [cytosol] + 4 Ferricytochrome c [mitochondrion] + arm reaction metabolite for splitting of CIV_MitoCore [sMOMENT]
   Genes: MT-CO1 and MT-CO2 and MT-CO3 and COX5A and COX5B and COX6C and COX7B and COX7C and COX4I1 and COX6A1 and COX6B1 and COX7A2L and COX8A

6. CIV MitoCore cytochrome c oxidase, EC 1.9.3.1
   Oxygen [mitochondrion] + 4 Ferrocytochrome c [mitochondrion] + 8 Proton Motive Force [mitochondrion] + 0.000142469 Pseudo-metabolite of protein ENSG00000198712 [sMOMENT] + 0.000142469 Pseudo-metabolite of protein ENSG00000178741 [sMOMENT] + 0.000142469 Pseudo-metabolite of protein ENSG00000135940 [sMOMENT] + 0.000142469 Pseudo-metabolite of protein ENSG00000164919 [sMOMENT] + 0.000142469 Pseudo-metabolite of protein ENSG00000127184 [sMOMENT] + 0.000142469 Pseudo-metabolite of protein ENSG00000131143 [sMOMENT] + 0.000142469 Pseudo-metabolite of protein ENSG00000111775 [sMOMENT] + 0.000142469 Pseudo-metabolite of protein ENSG00000126267 [sMOMENT] + 0.0328919 prot_pool pseudometabolite for unmeasured proteins [autoPACMEN] => 2 H2O [mitochondrion] + 4 Proton Motive Force [cytosol] + 4 Ferricytochrome c [mitochondrion] + arm reaction metabolite for splitting of CIV_MitoCore [sMOMENT]
   Genes: MT-CO1 and MT-CO2 and MT-CO3 and COX5A and COX5B and COX6C and COX7B and COX7C and COX4I1 and COX6A1 and COX6B1 and COX7A2L and COX8C

7. CIV MitoCore cytochrome c oxidase, EC 1.9.3.1
   Oxygen [mitochondrion] + 4 Ferrocytochrome c [mitochondrion] + 8 Proton Motive Force [mitochondrion] + 0.000142469 Pseudo-metabolite of protein ENSG00000198712 [sMOMENT] + 0.000142469 Pseudo-metabolite of protein ENSG00000178741 [sMOMENT] + 0.000142469 Pseudo-metabolite of protein ENSG00000135940 [sMOMENT] + 0.000142469 Pseudo-metabolite of protein ENSG00000164919 [sMOMENT] + 0.000142469 Pseudo-metabolite of protein ENSG00000127184 [sMOMENT] + 0.000142469 Pseudo-metabolite of protein ENSG00000131143 [sMOMENT] + 0.000142469 Pseudo-metabolite of protein ENSG00000111775 [sMOMENT] + 0.0323634 prot_pool pseudometabolite for unmeasured proteins [autoPACMEN] => 2 H2O [mitochondrion] + 4 Proton Motive Force [cytosol] + 4 Ferricytochrome c [mitochondrion] + arm reaction metabolite for splitting of CIV_MitoCore [sMOMENT]
   Genes: MT-CO1 and MT-CO2 and MT-CO3 and COX5A and COX5B and COX6C and COX7B and COX7C and COX4I1 and COX6A1 and COX6B2 and COX7A1 and COX8A

8. CIV MitoCore cytochrome c oxidase, EC 1.9.3.1
   Oxygen [mitochondrion] + 4 Ferrocytochrome c [mitochondrion] + 8 Proton Motive Force [mitochondrion] + 0.000142469 Pseudo-metabolite of protein ENSG00000198712 [sMOMENT] + 0.000142469 Pseudo-metabolite of protein ENSG00000178741 [sMOMENT] + 0.000142469 Pseudo-metabolite of protein ENSG00000135940 [sMOMENT] + 0.000142469 Pseudo-metabolite of protein ENSG00000164919 [sMOMENT] + 0.000142469 Pseudo-metabolite of protein ENSG00000127184 [sMOMENT] + 0.000142469 Pseudo-metabolite of protein ENSG00000131143 [sMOMENT] + 0.000142469 Pseudo-metabolite of protein ENSG00000111775 [sMOMENT] + 0.0324417 prot_pool pseudometabolite for unmeasured proteins [autoPACMEN] => 2 H2O [mitochondrion] + 4 Proton Motive Force [cytosol] + 4 Ferricytochrome c [mitochondrion] + arm reaction metabolite for splitting of CIV_MitoCore [sMOMENT]
   Genes: MT-CO1 and MT-CO2 and MT-CO3 and COX5A and COX5B and COX6C and COX7B and COX7C and COX4I1 and COX6A1 and COX6B2 and COX7A1 and COX8C

9. CIV MitoCore cytochrome c oxidase, EC 1.9.3.1
   Oxygen [mitochondrion] + 4 Ferrocytochrome c [mitochondrion] + 8 Proton Motive Force [mitochondrion] + 0.000142469 Pseudo-metabolite of protein ENSG00000198712 [sMOMENT] + 0.000142469 Pseudo-metabolite of protein ENSG00000178741 [sMOMENT] + 0.000142469 Pseudo-metabolite of protein ENSG00000135940 [sMOMENT] + 0.000142469 Pseudo-metabolite of protein ENSG00000164919 [sMOMENT] + 0.000142469 Pseudo-metabolite of protein ENSG00000127184 [sMOMENT] + 0.000142469 Pseudo-metabolite of protein ENSG00000131143 [sMOMENT] + 0.000142469 Pseudo-metabolite of protein ENSG00000111775 [sMOMENT] + 0.000142469 Pseudo-metabolite of protein ENSG00000112695 [sMOMENT] + 0.032403 prot_pool pseudometabolite for unmeasured proteins [autoPACMEN] => 2 H2O [mitochondrion] + 4 Proton Motive Force [cytosol] + 4 Ferricytochrome c [mitochondrion] + arm reaction metabolite for splitting of CIV_MitoCore [sMOMENT]
   Genes: MT-CO1 and MT-CO2 and MT-CO3 and COX5A and COX5B and COX6C and COX7B and COX7C and COX4I1 and COX6A1 and COX6B2 and COX7A2 and COX8A

10. CIV MitoCore cytochrome c oxidase, EC 1.9.3.1
   Oxygen [mitochondrion] + 4 Ferrocytochrome c [mitochondrion] + 8 Proton Motive Force [mitochondrion] + 0.000142469 Pseudo-metabolite of protein ENSG00000198712 [sMOMENT] + 0.000142469 Pseudo-metabolite of protein ENSG00000178741 [sMOMENT] + 0.000142469 Pseudo-metabolite of protein ENSG00000135940 [sMOMENT] + 0.000142469 Pseudo-metabolite of protein ENSG00000164919 [sMOMENT] + 0.000142469 Pseudo-metabolite of protein ENSG00000127184 [sMOMENT] + 0.000142469 Pseudo-metabolite of protein ENSG00000131143 [sMOMENT] + 0.000142469 Pseudo-metabolite of protein ENSG00000111775 [sMOMENT] + 0.000142469 Pseudo-metabolite of protein ENSG00000112695 [sMOMENT] + 0.0324813 prot_pool pseudometabolite for unmeasured proteins [autoPACMEN] => 2 H2O [mitochondrion] + 4 Proton Motive Force [cytosol] + 4 Ferricytochrome c [mitochondrion] + arm reaction metabolite for splitting of CIV_MitoCore [sMOMENT]
   Genes: MT-CO1 and MT-CO2 and MT-CO3 and COX5A and COX5B and COX6C and COX7B and COX7C and COX4I1 and COX6A1 and COX6B2 and COX7A2 and COX8C

11. CIV MitoCore cytochrome c oxidase, EC 1.9.3.1
   Oxygen [mitochondrion] + 4 Ferrocytochrome c [mitochondrion] + 8 Proton Motive Force [mitochondrion] + 0.000142469 Pseudo-metabolite of protein ENSG00000198712 [sMOMENT] + 0.000142469 Pseudo-metabolite of protein ENSG00000178741 [sMOMENT] + 0.000142469 Pseudo-metabolite of protein ENSG00000135940 [sMOMENT] + 0.000142469 Pseudo-metabolite of protein ENSG00000164919 [sMOMENT] + 0.000142469 Pseudo-metabolite of protein ENSG00000127184 [sMOMENT] + 0.000142469 Pseudo-metabolite of protein ENSG00000131143 [sMOMENT] + 0.000142469 Pseudo-metabolite of protein ENSG00000111775 [sMOMENT] + 0.0328616 prot_pool pseudometabolite for unmeasured proteins [autoPACMEN] => 2 H2O [mitochondrion] + 4 Proton Motive Force [cytosol] + 4 Ferricytochrome c [mitochondrion] + arm reaction metabolite for splitting of CIV_MitoCore [sMOMENT]
   Genes: MT-CO1 and MT-CO2 and MT-CO3 and COX5A and COX5B and COX6C and COX7B and COX7C and COX4I1 and COX6A1 and COX6B2 and COX7A2L and COX8A

12. CIV MitoCore cytochrome c oxidase, EC 1.9.3.1
   Oxygen [mitochondrion] + 4 Ferrocytochrome c [mitochondrion] + 8 Proton Motive Force [mitochondrion] + 0.000142469 Pseudo-metabolite of protein ENSG00000198712 [sMOMENT] + 0.000142469 Pseudo-metabolite of protein ENSG00000178741 [sMOMENT] + 0.000142469 Pseudo-metabolite of protein ENSG00000135940 [sMOMENT] + 0.000142469 Pseudo-metabolite of protein ENSG00000164919 [sMOMENT] + 0.000142469 Pseudo-metabolite of protein ENSG00000127184 [sMOMENT] + 0.000142469 Pseudo-metabolite of protein ENSG00000131143 [sMOMENT] + 0.000142469 Pseudo-metabolite of protein ENSG00000111775 [sMOMENT] + 0.0329399 prot_pool pseudometabolite for unmeasured proteins [autoPACMEN] => 2 H2O [mitochondrion] + 4 Proton Motive Force [cytosol] + 4 Ferricytochrome c [mitochondrion] + arm reaction metabolite for splitting of CIV_MitoCore [sMOMENT]
   Genes: MT-CO1 and MT-CO2 and MT-CO3 and COX5A and COX5B and COX6C and COX7B and COX7C and COX4I1 and COX6A1 and COX6B2 and COX7A2L and COX8C

13. CIV MitoCore cytochrome c oxidase, EC 1.9.3.1
   Oxygen [mitochondrion] + 4 Ferrocytochrome c [mitochondrion] + 8 Proton Motive Force [mitochondrion] + 0.000142469 Pseudo-metabolite of protein ENSG00000198712 [sMOMENT] + 0.000142469 Pseudo-metabolite of protein ENSG00000178741 [sMOMENT] + 0.000142469 Pseudo-metabolite of protein ENSG00000135940 [sMOMENT] + 0.000142469 Pseudo-metabolite of protein ENSG00000164919 [sMOMENT] + 0.000142469 Pseudo-metabolite of protein ENSG00000127184 [sMOMENT] + 0.000142469 Pseudo-metabolite of protein ENSG00000131143 [sMOMENT] + 0.000142469 Pseudo-metabolite of protein ENSG00000126267 [sMOMENT] + 0.0321244 prot_pool pseudometabolite for unmeasured proteins [autoPACMEN] => 2 H2O [mitochondrion] + 4 Proton Motive Force [cytosol] + 4 Ferricytochrome c [mitochondrion] + arm reaction metabolite for splitting of CIV_MitoCore [sMOMENT]
   Genes: MT-CO1 and MT-CO2 and MT-CO3 and COX5A and COX5B and COX6C and COX7B and COX7C and COX4I1 and COX6A2 and COX6B1 and COX7A1 and COX8A

14. CIV MitoCore cytochrome c oxidase, EC 1.9.3.1
   Oxygen [mitochondrion] + 4 Ferrocytochrome c [mitochondrion] + 8 Proton Motive Force [mitochondrion] + 0.000142469 Pseudo-metabolite of protein ENSG00000198712 [sMOMENT] + 0.000142469 Pseudo-metabolite of protein ENSG00000178741 [sMOMENT] + 0.000142469 Pseudo-metabolite of protein ENSG00000135940 [sMOMENT] + 0.000142469 Pseudo-metabolite of protein ENSG00000164919 [sMOMENT] + 0.000142469 Pseudo-metabolite of protein ENSG00000127184 [sMOMENT] + 0.000142469 Pseudo-metabolite of protein ENSG00000131143 [sMOMENT] + 0.000142469 Pseudo-metabolite of protein ENSG00000126267 [sMOMENT] + 0.0322028 prot_pool pseudometabolite for unmeasured proteins [autoPACMEN] => 2 H2O [mitochondrion] + 4 Proton Motive Force [cytosol] + 4 Ferricytochrome c [mitochondrion] + arm reaction metabolite for splitting of CIV_MitoCore [sMOMENT]
   Genes: MT-CO1 and MT-CO2 and MT-CO3 and COX5A and COX5B and COX6C and COX7B and COX7C and COX4I1 and COX6A2 and COX6B1 and COX7A1 and COX8C

15. CIV MitoCore cytochrome c oxidase, EC 1.9.3.1
   Oxygen [mitochondrion] + 4 Ferrocytochrome c [mitochondrion] + 8 Proton Motive Force [mitochondrion] + 0.000142469 Pseudo-metabolite of protein ENSG00000198712 [sMOMENT] + 0.000142469 Pseudo-metabolite of protein ENSG00000178741 [sMOMENT] + 0.000142469 Pseudo-metabolite of protein ENSG00000135940 [sMOMENT] + 0.000142469 Pseudo-metabolite of protein ENSG00000164919 [sMOMENT] + 0.000142469 Pseudo-metabolite of protein ENSG00000127184 [sMOMENT] + 0.000142469 Pseudo-metabolite of protein ENSG00000131143 [sMOMENT] + 0.000142469 Pseudo-metabolite of protein ENSG00000126267 [sMOMENT] + 0.000142469 Pseudo-metabolite of protein ENSG00000112695 [sMOMENT] + 0.032164 prot_pool pseudometabolite for unmeasured proteins [autoPACMEN] => 2 H2O [mitochondrion] + 4 Proton Motive Force [cytosol] + 4 Ferricytochrome c [mitochondrion] + arm reaction metabolite for splitting of CIV_MitoCore [sMOMENT]
   Genes: MT-CO1 and MT-CO2 and MT-CO3 and COX5A and COX5B and COX6C and COX7B and COX7C and COX4I1 and COX6A2 and COX6B1 and COX7A2 and COX8A

16. CIV MitoCore cytochrome c oxidase, EC 1.9.3.1
   Oxygen [mitochondrion] + 4 Ferrocytochrome c [mitochondrion] + 8 Proton Motive Force [mitochondrion] + 0.000142469 Pseudo-metabolite of protein ENSG00000198712 [sMOMENT] + 0.000142469 Pseudo-metabolite of protein ENSG00000178741 [sMOMENT] + 0.000142469 Pseudo-metabolite of protein ENSG00000135940 [sMOMENT] + 0.000142469 Pseudo-metabolite of protein ENSG00000164919 [sMOMENT] + 0.000142469 Pseudo-metabolite of protein ENSG00000127184 [sMOMENT] + 0.000142469 Pseudo-metabolite of protein ENSG00000131143 [sMOMENT] + 0.000142469 Pseudo-metabolite of protein ENSG00000126267 [sMOMENT] + 0.000142469 Pseudo-metabolite of protein ENSG00000112695 [sMOMENT] + 0.0322424 prot_pool pseudometabolite for unmeasured proteins [autoPACMEN] => 2 H2O [mitochondrion] + 4 Proton Motive Force [cytosol] + 4 Ferricytochrome c [mitochondrion] + arm reaction metabolite for splitting of CIV_MitoCore [sMOMENT]
   Genes: MT-CO1 and MT-CO2 and MT-CO3 and COX5A and COX5B and COX6C and COX7B and COX7C and COX4I1 and COX6A2 and COX6B1 and COX7A2 and COX8C

17. CIV MitoCore cytochrome c oxidase, EC 1.9.3.1
   Oxygen [mitochondrion] + 4 Ferrocytochrome c [mitochondrion] + 8 Proton Motive Force [mitochondrion] + 0.000142469 Pseudo-metabolite of protein ENSG00000198712 [sMOMENT] + 0.000142469 Pseudo-metabolite of protein ENSG00000178741 [sMOMENT] + 0.000142469 Pseudo-metabolite of protein ENSG00000135940 [sMOMENT] + 0.000142469 Pseudo-metabolite of protein ENSG00000164919 [sMOMENT] + 0.000142469 Pseudo-metabolite of protein ENSG00000127184 [sMOMENT] + 0.000142469 Pseudo-metabolite of protein ENSG00000131143 [sMOMENT] + 0.000142469 Pseudo-metabolite of protein ENSG00000126267 [sMOMENT] + 0.0326226 prot_pool pseudometabolite for unmeasured proteins [autoPACMEN] => 2 H2O [mitochondrion] + 4 Proton Motive Force [cytosol] + 4 Ferricytochrome c [mitochondrion] + arm reaction metabolite for splitting of CIV_MitoCore [sMOMENT]
   Genes: MT-CO1 and MT-CO2 and MT-CO3 and COX5A and COX5B and COX6C and COX7B and COX7C and COX4I1 and COX6A2 and COX6B1 and COX7A2L and COX8A

18. CIV MitoCore cytochrome c oxidase, EC 1.9.3.1
   Oxygen [mitochondrion] + 4 Ferrocytochrome c [mitochondrion] + 8 Proton Motive Force [mitochondrion] + 0.000142469 Pseudo-metabolite of protein ENSG00000198712 [sMOMENT] + 0.000142469 Pseudo-metabolite of protein ENSG00000178741 [sMOMENT] + 0.000142469 Pseudo-metabolite of protein ENSG00000135940 [sMOMENT] + 0.000142469 Pseudo-metabolite of protein ENSG00000164919 [sMOMENT] + 0.000142469 Pseudo-metabolite of protein ENSG00000127184 [sMOMENT] + 0.000142469 Pseudo-metabolite of protein ENSG00000131143 [sMOMENT] + 0.000142469 Pseudo-metabolite of protein ENSG00000126267 [sMOMENT] + 0.032701 prot_pool pseudometabolite for unmeasured proteins [autoPACMEN] => 2 H2O [mitochondrion] + 4 Proton Motive Force [cytosol] + 4 Ferricytochrome c [mitochondrion] + arm reaction metabolite for splitting of CIV_MitoCore [sMOMENT]
   Genes: MT-CO1 and MT-CO2 and MT-CO3 and COX5A and COX5B and COX6C and COX7B and COX7C and COX4I1 and COX6A2 and COX6B1 and COX7A2L and COX8C

19. CIV MitoCore cytochrome c oxidase, EC 1.9.3.1
   Oxygen [mitochondrion] + 4 Ferrocytochrome c [mitochondrion] + 8 Proton Motive Force [mitochondrion] + 0.000142469 Pseudo-metabolite of protein ENSG00000198712 [sMOMENT] + 0.000142469 Pseudo-metabolite of protein ENSG00000178741 [sMOMENT] + 0.000142469 Pseudo-metabolite of protein ENSG00000135940 [sMOMENT] + 0.000142469 Pseudo-metabolite of protein ENSG00000164919 [sMOMENT] + 0.000142469 Pseudo-metabolite of protein ENSG00000127184 [sMOMENT] + 0.000142469 Pseudo-metabolite of protein ENSG00000131143 [sMOMENT] + 0.0321724 prot_pool pseudometabolite for unmeasured proteins [autoPACMEN] => 2 H2O [mitochondrion] + 4 Proton Motive Force [cytosol] + 4 Ferricytochrome c [mitochondrion] + arm reaction metabolite for splitting of CIV_MitoCore [sMOMENT]
   Genes: MT-CO1 and MT-CO2 and MT-CO3 and COX5A and COX5B and COX6C and COX7B and COX7C and COX4I1 and COX6A2 and COX6B2 and COX7A1 and COX8A

20. CIV MitoCore cytochrome c oxidase, EC 1.9.3.1
   Oxygen [mitochondrion] + 4 Ferrocytochrome c [mitochondrion] + 8 Proton Motive Force [mitochondrion] + 0.000142469 Pseudo-metabolite of protein ENSG00000198712 [sMOMENT] + 0.000142469 Pseudo-metabolite of protein ENSG00000178741 [sMOMENT] + 0.000142469 Pseudo-metabolite of protein ENSG00000135940 [sMOMENT] + 0.000142469 Pseudo-metabolite of protein ENSG00000164919 [sMOMENT] + 0.000142469 Pseudo-metabolite of protein ENSG00000127184 [sMOMENT] + 0.000142469 Pseudo-metabolite of protein ENSG00000131143 [sMOMENT] + 0.0322508 prot_pool pseudometabolite for unmeasured proteins [autoPACMEN] => 2 H2O [mitochondrion] + 4 Proton Motive Force [cytosol] + 4 Ferricytochrome c [mitochondrion] + arm reaction metabolite for splitting of CIV_MitoCore [sMOMENT]
   Genes: MT-CO1 and MT-CO2 and MT-CO3 and COX5A and COX5B and COX6C and COX7B and COX7C and COX4I1 and COX6A2 and COX6B2 and COX7A1 and COX8C

21. CIV MitoCore cytochrome c oxidase, EC 1.9.3.1
   Oxygen [mitochondrion] + 4 Ferrocytochrome c [mitochondrion] + 8 Proton Motive Force [mitochondrion] + 0.000142469 Pseudo-metabolite of protein ENSG00000198712 [sMOMENT] + 0.000142469 Pseudo-metabolite of protein ENSG00000178741 [sMOMENT] + 0.000142469 Pseudo-metabolite of protein ENSG00000135940 [sMOMENT] + 0.000142469 Pseudo-metabolite of protein ENSG00000164919 [sMOMENT] + 0.000142469 Pseudo-metabolite of protein ENSG00000127184 [sMOMENT] + 0.000142469 Pseudo-metabolite of protein ENSG00000131143 [sMOMENT] + 0.000142469 Pseudo-metabolite of protein ENSG00000112695 [sMOMENT] + 0.0322121 prot_pool pseudometabolite for unmeasured proteins [autoPACMEN] => 2 H2O [mitochondrion] + 4 Proton Motive Force [cytosol] + 4 Ferricytochrome c [mitochondrion] + arm reaction metabolite for splitting of CIV_MitoCore [sMOMENT]
   Genes: MT-CO1 and MT-CO2 and MT-CO3 and COX5A and COX5B and COX6C and COX7B and COX7C and COX4I1 and COX6A2 and COX6B2 and COX7A2 and COX8A

22. CIV MitoCore cytochrome c oxidase, EC 1.9.3.1
   Oxygen [mitochondrion] + 4 Ferrocytochrome c [mitochondrion] + 8 Proton Motive Force [mitochondrion] + 0.000142469 Pseudo-metabolite of protein ENSG00000198712 [sMOMENT] + 0.000142469 Pseudo-metabolite of protein ENSG00000178741 [sMOMENT] + 0.000142469 Pseudo-metabolite of protein ENSG00000135940 [sMOMENT] + 0.000142469 Pseudo-metabolite of protein ENSG00000164919 [sMOMENT] + 0.000142469 Pseudo-metabolite of protein ENSG00000127184 [sMOMENT] + 0.000142469 Pseudo-metabolite of protein ENSG00000131143 [sMOMENT] + 0.000142469 Pseudo-metabolite of protein ENSG00000112695 [sMOMENT] + 0.0322904 prot_pool pseudometabolite for unmeasured proteins [autoPACMEN] => 2 H2O [mitochondrion] + 4 Proton Motive Force [cytosol] + 4 Ferricytochrome c [mitochondrion] + arm reaction metabolite for splitting of CIV_MitoCore [sMOMENT]
   Genes: MT-CO1 and MT-CO2 and MT-CO3 and COX5A and COX5B and COX6C and COX7B and COX7C and COX4I1 and COX6A2 and COX6B2 and COX7A2 and COX8C

23. CIV MitoCore cytochrome c oxidase, EC 1.9.3.1
   Oxygen [mitochondrion] + 4 Ferrocytochrome c [mitochondrion] + 8 Proton Motive Force [mitochondrion] + 0.000142469 Pseudo-metabolite of protein ENSG00000198712 [sMOMENT] + 0.000142469 Pseudo-metabolite of protein ENSG00000178741 [sMOMENT] + 0.000142469 Pseudo-metabolite of protein ENSG00000135940 [sMOMENT] + 0.000142469 Pseudo-metabolite of protein ENSG00000164919 [sMOMENT] + 0.000142469 Pseudo-metabolite of protein ENSG00000127184 [sMOMENT] + 0.000142469 Pseudo-metabolite of protein ENSG00000131143 [sMOMENT] + 0.0326707 prot_pool pseudometabolite for unmeasured proteins [autoPACMEN] => 2 H2O [mitochondrion] + 4 Proton Motive Force [cytosol] + 4 Ferricytochrome c [mitochondrion] + arm reaction metabolite for splitting of CIV_MitoCore [sMOMENT]
   Genes: MT-CO1 and MT-CO2 and MT-CO3 and COX5A and COX5B and COX6C and COX7B and COX7C and COX4I1 and COX6A2 and COX6B2 and COX7A2L and COX8A

24. CIV MitoCore cytochrome c oxidase, EC 1.9.3.1
   Oxygen [mitochondrion] + 4 Ferrocytochrome c [mitochondrion] + 8 Proton Motive Force [mitochondrion] + 0.000142469 Pseudo-metabolite of protein ENSG00000198712 [sMOMENT] + 0.000142469 Pseudo-metabolite of protein ENSG00000178741 [sMOMENT] + 0.000142469 Pseudo-metabolite of protein ENSG00000135940 [sMOMENT] + 0.000142469 Pseudo-metabolite of protein ENSG00000164919 [sMOMENT] + 0.000142469 Pseudo-metabolite of protein ENSG00000127184 [sMOMENT] + 0.000142469 Pseudo-metabolite of protein ENSG00000131143 [sMOMENT] + 0.032749 prot_pool pseudometabolite for unmeasured proteins [autoPACMEN] => 2 H2O [mitochondrion] + 4 Proton Motive Force [cytosol] + 4 Ferricytochrome c [mitochondrion] + arm reaction metabolite for splitting of CIV_MitoCore [sMOMENT]
   Genes: MT-CO1 and MT-CO2 and MT-CO3 and COX5A and COX5B and COX6C and COX7B and COX7C and COX4I1 and COX6A2 and COX6B2 and COX7A2L and COX8C

Subsystem: Electron transport chain CIV